One subsystem of The Consensus Genome-Scale Metabolic Model of Yeast (hongzhonglu/digital_cell_course), a genome-scale metabolic model of Saccharomyces cerevisiae S288C: 24 reactions and 18 genes.

reaction | equation | compartment | EC | gene rule | PMID
acyl-CoA:sterol acyltransferase (oleoyl-CoA:ergosterol), ER membrane | oleoyl-CoA + ergosterol => CoA + ergosteryl oleate | endoplasmic reticulum membrane | 2.3.1.26 | ARE1 [YCR048W] or ARE2 [YNR019W] | 10672016
C-8 sterol isomerase | fecosterol => episterol | cytoplasm | 5.-.-.- | ERG2 [YMR202W] | -
C-5 sterol desaturase | episterol + H+ + NADPH + oxygen => ergosta-5,7,24(28)-trien-3beta-ol + 2 H2O + NADP(+) | cytoplasm | 1.14.19.20 | ERG3 [YLR056W] | -
C-3 sterol dehydrogenase | NADP(+) + zymosterol intermediate 1c => CO2 + NADPH + zymosterol intermediate 2 | cytoplasm | 1.1.1.170 | ERG26 [YGL001C] | 22194828
C-3 sterol keto reductase (zymosterol) | H+ + NADPH + zymosterol intermediate 2 => NADP(+) + zymosterol | cytoplasm | 1.1.1.270 | ERG27 [YLR100W] | -
cholestenol delta-isomerase, lumped reaction | oxygen + S-adenosyl-L-methionine + zymosterol => ergosta-5,7,22,24(28)-tetraen-3beta-ol + H+ + 2 H2O + S-adenosyl-L-homocysteine | cytoplasm | - | - | -
C-s24 sterol reductase | ergosta-5,7,22,24(28)-tetraen-3beta-ol + H+ + NADPH => ergosterol + NADP(+) | endoplasmic reticulum | 1.3.1.71 | ERG4 [YGL012W] | -
lanosterol synthase | (S)-2,3-epoxysqualene => lanosterol | cytoplasm | 5.4.99.7 | ERG7 [YHR072W] | -
cytochrome P450 lanosterol 14-alpha-demethylase (NADP) | 2 H+ + lanosterol + 3 NADPH + 3 oxygen => 4,4-dimethyl-5alpha-cholesta-8,14,24-trien-3beta-ol + formate + 4 H2O + 3 NADP(+) | cytoplasm | 1.14.13.70, 1.6.2.4 | ERG11 [YHR007C] and NCP1 [YHR042W] | 10622712
C-14 sterol reductase | 4,4-dimethyl-5alpha-cholesta-8,14,24-trien-3beta-ol + H+ + NADPH => 14-demethyllanosterol + NADP(+) | cytoplasm | 1.3.1.70 | ERG24 [YNL280C] | -
C-4 sterol methyl oxidase (4,4-dimethylzymosterol) | 14-demethyllanosterol [cytoplasm] + 5 H+ [cytoplasm] + 3 oxygen [cytoplasm] + 6 Ferrocytochrome b5 [endoplasmic reticulum membrane] => 4beta-methylzymosterol-4alpha-carboxylic acid [cytoplasm] + 4 H2O [cytoplasm] + 6 Ferricytochrome b5 [endoplasmic reticulum membrane] | several | 1.14.13.72 | ERG25 [YGR060W] | -
C-3 sterol dehydrogenase (4-methylzymosterol) | 4beta-methylzymosterol-4alpha-carboxylic acid + NAD => 3-dehydro-4-methylzymosterol + CO2 + NADH | cytoplasm | 1.1.1.170 | ERG26 [YGL001C] | -
C-3 sterol keto reductase (4-methylzymosterol) | 3-dehydro-4-methylzymosterol + H+ + NADPH => 4alpha-methylzymosterol + NADP(+) | cytoplasm | 1.1.1.270 | ERG27 [YLR100W] | -
C-4 methyl sterol oxidase | 4alpha-methylzymosterol + H+ + NADPH + oxygen => H2O + NADP(+) + zymosterol intermediate 1a | cytoplasm | 1.14.13.72 | ERG25 [YGR060W] | -
C-4 methyl sterol oxidase | H+ + NADPH + oxygen + zymosterol intermediate 1a => 2 H2O + NADP(+) + zymosterol intermediate 1b | cytoplasm | 1.14.13.72 | ERG25 [YGR060W] | -
C-4 methyl sterol oxidase | NADPH + oxygen + zymosterol intermediate 1b => H2O + NADP(+) + zymosterol intermediate 1c | cytoplasm | 1.14.13.72 | ERG25 [YGR060W] | 22194828
squalene epoxidase (NAD) | H+ + NADH + oxygen + squalene => (S)-2,3-epoxysqualene + H2O + NAD | endoplasmic reticulum | 1.14.14.17 | ERG1 [YGR175C] | 10622712
squalene epoxidase (NADP) | H+ + NADPH + oxygen + squalene => (S)-2,3-epoxysqualene + H2O + NADP(+) | endoplasmic reticulum | 1.14.14.17 | ERG1 [YGR175C] | 10622712
squalene synthase | 2 farnesyl diphosphate + H+ + NADPH => 2 diphosphate + NADP(+) + squalene | cytoplasm | 2.5.1.21 | ERG9 [YHR190W] | -
UDP-glucose:ergosterol glucosyltransferase | ergosterol + UDP-D-glucose => ergosterol 3-beta-D-glucoside + H+ + UDP | cytoplasm | 2.4.1.173 | ATG26 [YLR189C] | 10224056
ergosteryl ester hydrolase (16:1), lipid particle | ergosteryl palmitoleate + H2O => ergosterol + H+ + palmitoleate | lipid particle | 3.1.1.13 | TGL1 [YKL140W] or YEH1 [YLL012W] | 16835446, 14640980
ergosteryl ester hydrolase (18:1), lipid particle | H2O + ergosteryl oleate => ergosterol + H+ + oleate | lipid particle | 3.1.1.13 | TGL1 [YKL140W] or YEH1 [YLL012W] | 16835446, 14640980
zymosteryl ester hydrolase (16:1), cell envelope | H2O + zymosteryl palmitoleate => H+ + zymosterol + palmitoleate | cell envelope | 3.1.1.13 | YEH2 [YLR020C] | 15632184
zymosteryl ester hydrolase (18:1), cell envelope | H2O + zymosteryl oleate => H+ + zymosterol + oleate | cell envelope | 3.1.1.13 | YEH2 [YLR020C] | 15632184

Genes: ARE1, ARE2, ERG24, ERG26, ERG27, ERG25, ERG3, ERG2, ERG4, ERG11, NCP1, ERG7, ERG1, ERG9, ATG26, TGL1, YEH1, YEH2

Subsystem: Steroid biosynthesis